ROS detoxification in Helicobacter pylori Hp H 28
Subsystem of AGORA2 Helicobacter pylori Hp H 28, a genome-scale metabolic model of Helicobacter pylori Hp H 28, version 2.01. It holds 3 reactions and 8 genes.
Reactions are grouped by the subsystem they have in other AGORA2 strains.

reaction | equation | compartment | EC | gene rule | PMID
Superoxide Dismutase | 2 H+ + 2 superoxide → Hydrogen peroxide + O2 | cytoplasm | 1.15.1.1 | WP_000494601.1 or AYS28_RS02850 | -
hydrogen peroxide reductase (thioredoxin) | Hydrogen peroxide + Reduced thioredoxin → 2 H2O + Oxidized thioredoxin | cytoplasm | 1.11.1.7 | AYS28_RS04540 or AYS28_RS07440 | -
Hydrogen-Peroxide:Hydrogen-Peroxide Oxidoreductase Ec:1.11.1.6 | 2 Hydrogen peroxide → 2 H2O + O2 | cytoplasm | 1.11.1.6 | WP_000247365.1 or WP_000719519.1 or AYS28_RS04825 or AYS28_RS04785 or WP_000247365.1 or AYS28_RS04785 or AYS28_RS04825 or WP_000719519.1 | -

Genes: WP_000494601.1, AYS28_RS02850, AYS28_RS04540, AYS28_RS07440, WP_000247365.1, WP_000719519.1, AYS28_RS04825, AYS28_RS04785